Gut microbiome atlas model msp_0030: Lysine biosynthesis
Organism: Klebsiella pneumoniae (metagenomic species pangenome msp_0030)
16 reactions.
The model file names no subsystems; reactions are grouped by the subsystem or pathway that their identifiers have in BiGG, VMH, KEGG or MetaCyc, so a group may be only a fragment of its pathway.

1. L-2-Aminoadipate:2-oxoglutarate aminotransferase, EC 2.6.1.39
   2-Oxoglutarate + L-2-Aminoadipate ⇌ L-Glutamate + 2-Oxoadipate  (cytosol)

2. Acetyl-L,L-diaminopimelate aminotransferase, EC 2.6.1.-
   2-Oxoglutarate + N-acetyl-LL-2,6-diaminopimelate ⇌ L-Glutamate + L-2-Acetamido-6-oxopimelate  (cytosol)

3. N-Succinyl-L-2,6-diaminoheptanedioate:2-ocoglytarate, EC 2.6.1.17
   2-Oxoglutarate + N-Succinyl-L-2,6-diaminopimelate ⇌ L-Glutamate + N-Succinyl-L-2-amino-6-oxopimelate  (cytosol)

4. Acetyl-CoA:L-2,3,4,5-tetrahydrodipicolinate N2-acetyltransferase, EC 2.3.1.89
   H2O + Acetyl-CoA + tetrahydrodipicolinate ⇌ CoA + L-2-Acetamido-6-oxopimelate  (cytosol)

5. N6-Acetyl-LL-2,6-diaminoheptanedioate amidohydrolase, EC 3.5.1.47
   H2O + N-acetyl-LL-2,6-diaminopimelate → Acetate + LL-2,6-Diaminopimelate  (cytosol)

6. LL-2,6-Diaminoheptanedioate 2-epimerase, EC 5.1.1.7
   LL-2,6-Diaminopimelate ⇌ meso-2,6-Diaminopimelate  (cytosol)

7. meso-2,6-Diaminoheptanedioate carboxy-lyase, EC 4.1.1.20
   H+ + meso-2,6-Diaminopimelate → CO2 + L-Lysine  (cytosol)

8. N6-(L-1,3-Dicarboxypropyl)-L-lysine:NAD+ oxidoreductase, EC 1.5.1.7
   NADH + 2-Oxoglutarate + L-Lysine + H+ → H2O + NAD + Saccharopine  (cytosol)

9. meso-2,6-diaminoheptanedioate:NADP+ oxidoreductase (deaminating), EC 1.4.1.16
   H2O + NADP + meso-2,6-Diaminopimelate ⇌ NADPH + NH3 + H+ + L-2-Amino-6-oxopimelate  (cytosol)

10. UDP-N-acetylmuramoyl-L-alanyl-D-glutamate:meso-2,6-, EC 6.3.2.13
   ATP + meso-2,6-Diaminopimelate + UDP-N-acetylmuramoyl-L-alanyl-D-glutamate → ADP + Phosphate + H+ + UDP-N-acetylmuramoyl-L-alanyl-D-gamma-glutamyl-meso-2-6-diaminopimelate  (cytosol)

11. UDP-N-acetylmuramoyl-L-alanyl-D-glutamyl-meso-2,6-, EC 6.3.2.10, 6.3.2.15
   ATP + Ala-Ala + UDP-N-acetylmuramoyl-L-alanyl-D-gamma-glutamyl-meso-2-6-diaminopimelate → ADP + Phosphate + H+ + UDP-N-acetylmuramoyl-L-alanyl-D-glutamyl-6-carboxy-L-lysyl-D-alanyl- D-alanine  (cytosol)

12. LL-2,6-diaminoheptanedioate:2-oxoglutarate aminotransferase, EC 2.6.1.83
   2-Oxoglutarate + LL-2,6-Diaminopimelate → H2O + L-Glutamate + H+ + tetrahydrodipicolinate  (cytosol)

13. 2,3,4,5-Tetrahydrodipicolinate:NAD+ oxidoreductase, EC 1.3.1.26
   NAD + tetrahydrodipicolinate ⇌ NADH + H+ + Dihydrodipicolinate  (cytosol)

14. 2,3,4,5-Tetrahydrodipicolinate:NADP+ oxidoreductase, EC 1.3.1.26
   NADP + tetrahydrodipicolinate ⇌ NADPH + H+ + Dihydrodipicolinate  (cytosol)

15. 2-Hydroxybutane-1,2,4-tricarboxylate hydro-lyase, EC 4.2.1.36, 4.2.1.79
   Homocitrate ⇌ H2O + cis-Homoaconitate  (cytosol)

16. Homoisocitrate hydro-lyase, EC 4.2.1.36
   Homoisocitrate ⇌ H2O + cis-Homoaconitate  (cytosol)